Valine, leucine and isoleucine degradation in an organism or community that the file does not name
Subsystem of EcuniculiGBM1 (maureencarey/paradigm), a genome-scale metabolic model of an organism or community that the file does not name. It holds 5 reactions and 4 genes.
The model file names no subsystems; reactions are grouped by the subsystem or pathway that their identifiers have in BiGG, VMH, KEGG or MetaCyc, so a group may be only a fragment of its pathway.

reaction | equation | compartment | EC | gene rule | PMID
2-Methylacetyl-CoA thiolase | 2-Methyl-3-acetoacetyl-CoA + CoA => Acetyl-CoA + Propanoyl-CoA | cytosol | 2.3.1.16, 2.3.1.9 | ECU06_0940-t26_1-p1 | -
Hydroxymethylglutaryl-coa synthase | Acetoacetyl-CoA + Acetyl-CoA + H2O => CoA + Hydroxymethylglutaryl CoA | cytosol | 2.3.3.10 | ECU10_0510-t26_1-p1 | -
2-oxoisovalerate dehydrogenase (acylating; 4-methyl-2-oxopentaoate) | 4-Methyl-2-oxopentanoate + CoA + NAD+ => CO2 + Isovaleryl-CoA + NADH | cytosol | 1.2.1.25 | (ECU04_1160-t26_1-p1 and ECU09_1040-t26_1-p1) or ECU04_1160-t26_1-p1 or ECU09_1040-t26_1-p1 | -
2-oxoisovalerate dehydrogenase (acylating; 3-methyl-2-oxobutanoate) | 3-Methyl-2-oxobutanoate + CoA + NAD+ => CO2 + Isobutyryl-CoA + NADH | cytosol | 1.2.1.25 | (ECU04_1160-t26_1-p1 and ECU09_1040-t26_1-p1) or ECU04_1160-t26_1-p1 or ECU09_1040-t26_1-p1 | -
2-oxoisovalerate dehydrogenase (acylating; 3-methyl-2-oxopentanoate) | (S)-3-Methyl-2-oxopentanoate + CoA + NAD+ => 2-Methylbutanoyl-CoA + CO2 + NADH | cytosol | 1.2.1.25 | (ECU04_1160-t26_1-p1 and ECU09_1040-t26_1-p1) or ECU04_1160-t26_1-p1 or ECU09_1040-t26_1-p1 | -